Ubiquinone and other terpenoid-quinone biosynthesis in Pusillimonas sp. (strain T7-7)
Subsystem of Path2Models BMID000000140593, a genome-scale metabolic model of Pusillimonas sp. (strain T7-7). It holds 22 reactions and 14 genes.
The model assigns no subsystems; reactions are grouped by the KEGG pathway of their KEGG reaction, so a group may be only a fragment of its pathway. Arrows are two-way because the pipeline did not curate directions.

reaction | equation | compartment | EC | gene rule | PMID
MNXR3953_i: S-adenosyl-L-methionine:3-(all-trans-octaprenyl)benzene-1,2-diol 2-O-methyltransferase | H(+) + 2-methoxy-6-(all-trans-octaprenyl)phenol + S-adenosyl-L-homocysteine <-> S-adenosyl-L-methionine + 3-(all-trans-octaprenyl)benzene-1,2-diol | intracellular | 2.1.1.222, 2.1.1.64 | PT7_1494 | -
MNXR15867_i: R04987 | 3-(all-trans-octaprenyl)benzene-1,2-diol + H2O + NADP(+) <-> H(+) + 2-octaprenylphenol + dioxygen + NADPH | intracellular | 1.14.13.- | PT7_3385 | -
MNXR3978_i: 3-octaprenyl-4-hydroxybenzoate carboxy-lyase | H(+) + 4-hydroxy-3-octaprenylbenzoate <-> CO(2) + 2-octaprenylphenol | intracellular | 4.1.1.- | PT7_2058 or PT7_2448 | -
MNXR59754_i: 4-hydroxy-3-polyprenylbenzoate carboxy-lyase | H(+) + 4-Hydroxy-3-polyprenylbenzoate <-> CO(2) + 2-Polyprenylphenol | intracellular | 4.1.1.- | PT7_2058 or PT7_2448 | -
MNXR18370_i: 2-polyprenylphenol,NADPH:oxygen oxidoreductase (6-hydroxylating) | H2O + NADP(+) + 2-Polyprenyl-6-hydroxyphenol <-> H(+) + dioxygen + 2-Polyprenylphenol + NADPH | intracellular | - | PT7_3385 | -
MNXR120_i: 4-Hydroxyphenylpyruvate:oxygen oxidoreductase (hydroxylating,decarboxylating) | CO(2) + homogentisate <-> 3-(4-hydroxyphenyl)pyruvate + dioxygen | intracellular | 1.13.11.27 | PT7_3692 | -
MNXR32524_i: L-tyrosine:2-oxoglutarate aminotransferase | 2-oxoglutarate + L-tyrosine zwitterion <-> 3-(4-hydroxyphenyl)pyruvate + L-glutamate | intracellular | 2.6.1.1, 2.6.1.5, 2.6.1.57, 2.6.1.9 | PT7_1396 or PT7_1489 or PT7_0737 | -
MNXR60918_i: R08775 | H2O + NADP(+) + 2-Polyprenyl-3-methyl-5-hydroxy-6-methoxy-1,4-benzoquinone <-> H(+) + dioxygen + NADPH + 2-Polyprenyl-3-methyl-6-methoxy-1,4-benzoquinone | intracellular | 1.14.13.- | PT7_2141 | -
MNXR60917_i: R08774 | S-adenosyl-L-homocysteine + 2-Polyprenyl-3-methyl-6-methoxy-1,4-benzoquinone <-> S-adenosyl-L-methionine + 2-Polyprenyl-6-methoxy-1,4-benzoquinone | intracellular | 2.1.1.201 | PT7_3381 | -
MNXR18374_i: R08773 | H2O + 2-Polyprenyl-6-methoxy-1,4-benzoquinone <-> dioxygen + 2-Polyprenyl-6-methoxyphenol | intracellular | 1.14.13.- | PT7_2000 | -
MNXR18371_i: S-adenosyl-L-methionine:3-polyprenylcatechol 1-O-methyltransferase | H(+) + S-adenosyl-L-homocysteine + 2-Polyprenyl-6-methoxyphenol <-> S-adenosyl-L-methionine + 2-Polyprenyl-6-hydroxyphenol | intracellular | 2.1.1.222 | PT7_1494 | -
MNXR60921_i: R08781 | S-adenosyl-L-homocysteine + Ubiquinone <-> S-adenosyl-L-methionine + 2-Polyprenyl-3-methyl-5-hydroxy-6-methoxy-1,4-benzoquinone | intracellular | 2.1.1.114, 2.1.1.64 | PT7_1494 | -
MNXR59897_i: R05614 | H(+) + S-adenosyl-L-homocysteine + Ubiquinone-8 <-> S-adenosyl-L-methionine + 5-hydroxy-6-methoxy-3-methyl-2-octaprenyl-1,4-benzoquinone | intracellular | 2.1.1.64 | PT7_1494 | -
MNXR60302_i: R06859 | H(+) + Phylloquinone + S-adenosyl-L-homocysteine <-> S-adenosyl-L-methionine + demethylphylloquinone | intracellular | 2.1.1.163 | PT7_3381 | -
MNXR59755_i: S-adenosyl-L-methione:demethylmenaquinone methyltransferase | H(+) + S-adenosyl-L-homocysteine + Menaquinone <-> S-adenosyl-L-methionine + 2-Demethylmenaquinone | intracellular | 2.1.1.163 | PT7_3381 | -
MNXR56039_i: methyltransferase | H(+) + S-adenosyl-L-homocysteine + 2-Octaprenyl-3-methyl-6-methoxy-1,4-benzoquinone <-> S-adenosyl-L-methionine + 6-methoxy-2-octaprenyl-1,4-benzoquinone | intracellular | 2.1.1.163, 2.1.1.201 | PT7_3381 | -
MNXR36135_i: R04989 | 2-methoxy-6-(all-trans-octaprenyl)phenol + dioxygen + NADPH <-> 6-methoxy-2-octaprenyl-1,4-benzoquinone + H2O + NADP(+) | intracellular | 1.14.13.- | PT7_2000 | -
MNXR59753_i: R04984 | H(+) + H2O + NADP(+) + 2-Hexaprenyl-3-methyl-5-hydroxy-6-methoxy-1,4-benzoquinone <-> H(+) + dioxygen + NADPH + 2-Hexaprenyl-3-methyl-6-methoxy-1,4-benzoquinone | intracellular | 1.14.13.- | PT7_2141 | -
MNXR1161_i: chorismate pyruvate-lyase (4-hydroxybenzoate-forming) | 4-hydroxybenzoate + pyruvate <-> chorismate(2-) | intracellular | 4.1.3.40 | PT7_0980 | -
MNXR3070_i: chorismate hydroxymutase | chorismate(2-) <-> isochorismate(2-) | intracellular | 5.4.4.2, 5.4.99.6 | PT7_1969 | -
MNXR59756_i: Polyisopentenylpyrolinate:4-hydroxybenzoate nonaprenyltransferase | H(+) + diphosphate(3-) + 4-Hydroxy-3-polyprenylbenzoate <-> 4-hydroxybenzoate + all-trans-Polyprenyl diphosphate | intracellular | 2.5.1.-, 2.5.1.39 | PT7_2773 | -
MNXR55621_i: all-trans-octaprenyl-diphosphate:4-hydroxybenzoate 3-octaprenyltransferase | 4-hydroxybenzoate + all-trans-Octaprenyl diphosphate <-> diphosphate(3-) + 4-hydroxy-3-octaprenylbenzoate | intracellular | 2.5.1.-, 2.5.1.39 | PT7_2773 | -